Reactions with no subsystem in Escherichia coli
Subsystem of Escherichia coli str. K-12 substr. MG1655 (macsbio/efmviz), a genome-scale metabolic model of Escherichia coli. It holds 20 reactions.

- ->. AMP exchange, no gene assigned.
- ->. CO2 exchange, no gene assigned.
- ->. Fe2+ exchange, no gene assigned.
- ->. GDP exchange, no gene assigned.
- ->. GTP exchange, no gene assigned.
- ->. H2O exchange, no gene assigned.
- ->. H+ exchange, no gene assigned.
- ->. Sodium exchange, no gene assigned.
- ->. Ammonia exchange, no gene assigned.
- ->. O2 exchange, no gene assigned.
- ->. Phosphate exchange, no gene assigned.
- 0.000223 10-Formyltetrahydrofolate [cytosol] + 0.000223 2-Octaprenyl-6-hydroxyphenol [cytosol] + 0.5137 L-Alanine [cytosol] + 0.000223 S-Adenosyl-L-methionine [cytosol] + 0.2958 L-Arginine [cytosol] + 0.2411 L-Asparagine [cytosol] + 0.2411 L-Aspartate [cytosol] + 0.004737 Calcium [cytosol] + 0.004737 Chloride [cytosol] + 0.003158 Co2+ [cytosol] + 0.003158 Copper [cytosol] + 0.09158 L-Cysteine [cytosol] + 0.02617 DATP [cytosol] + 0.02702 DCTP [cytosol] + 0.02702 DGTP [cytosol] + 0.02617 DTTP [cytosol] + 0.007106 Iron (Fe3+) [cytosol] + 0.2632 L-Glutamine [cytosol] + 0.2632 L-Glutamate [cytosol] + 0.6126 Glycine [cytosol] + 0.09474 L-Histidine [cytosol] + 0.2905 L-Isoleucine [cytosol] + 0.1776 Potassium [cytosol] + 0.01945 KDO(2)-lipid IV(A) [extracellular space] + 0.4505 L-Leucine [cytosol] + 0.3432 L-Lysine [cytosol] + 0.1537 L-Methionine [cytosol] + 0.007895 Magnesium [cytosol] + 0.000223 5,10-Methylenetetrahydrofolate [cytosol] + 0.003158 Manganese [cytosol] + 0.003158 Molybdate [cytosol] + 0.01389 Two disacharide linked murein units, pentapeptide crosslinked tetrapeptide (A2pm->D-ala) (middle of chain) [periplasm] + 0.02233 Phosphatidylethanolamine (dihexadecanoyl, n-C16:0) [cytosol] + 0.04148 Phosphatidylethanolamine (dihexadecanoyl, n-C16:0) [periplasm] + 0.02632 Phosphatidylethanolamine (dihexadec-9enoyl, n-C16:1) [cytosol] + 0.04889 Phosphatidylethanolamine (dihexadec-9enoyl, n-C16:1) [periplasm] + 0.1759 L-Phenylalanine [cytosol] + 0.000223 Protoheme [cytosol] + 0.2211 L-Proline [cytosol] + 0.000223 Pyridoxal 5'-phosphate [cytosol] + 0.000223 Riboflavin [cytosol] + 0.2158 L-Serine [cytosol] + 0.000223 Siroheme [cytosol] + 0.003948 Sulfate [cytosol] + 0.000223 5,6,7,8-Tetrahydrofolate [cytosol] + 0.000223 Thiamine diphosphate [cytosol] + 0.2537 L-Threonine [cytosol] + 0.05684 L-Tryptophan [cytosol] + 0.1379 L-Tyrosine [cytosol] + 5.5e-05 Undecaprenyl diphosphate [cytosol] + 0.4232 L-Valine [cytosol] + 0.003158 Zinc [cytosol] ->. E. coli biomass objective function (iAF1260) - core - with 59.81 GAM estimate, no gene assigned.
- ->. CO2 exchange, no gene assigned.
- ->. Fe2+ exchange, no gene assigned.
- ->. H2O exchange, no gene assigned.
- ->. H+ exchange, no gene assigned.
- ->. Sodium exchange, no gene assigned.
- ->. Ammonia exchange, no gene assigned.
- ->. O2 exchange, no gene assigned.
- ->. Phosphate exchange, no gene assigned.